# De Novo Triacylglycerol Biosynthesis TG(20:0/a-25:0/14:0) (SMP0159812)

Organism: Bos taurus
Category: Metabolite Pathway / Metabolic
Propagated by homology from SMP0034044

## Summary
A triglyceride (TG, triacylglycerol, TAG, or triacylglyceride) is an ester derived from glycerol and three fatty acids. Triglycerides are the main constituents of body fat in humans and other animals, as well as vegetable fat. They are also present in the blood to enable the bidirectional transference of adipose fat and blood glucose from the liver, and are a major component of human skin oils. (Wikipedia) De novo biosynthesis of triglycerides is also known as the phosphatidic acid pathway, and it is mainly associated with the liver and adipose tissue. All membrane-localized enzymes are coloured dark green in the image. First, dihydroxyacetone phosphate (or glycerone phosphate) from glycolysis is used by the cytosolic enzyme glycerol-3-phosphate dehydrogenase [NAD(+)] to synthesize sn-glycerol 3-phosphate. Second, the mitochondrial outer membrane enzyme glycerol-3-phosphate acyltransferase esterifies an acyl-group to the sn-1 position of sn-glycerol 3-phosphate to form 1-acyl-sn-glycerol 3-phosphate (lysophosphatidic acid or LPA). The next three steps are localized to the endoplasmic reticulum membrane. The enzyme 1-acyl-sn-glycerol-3-phosphate acyltransferase converts LPA into phosphatidic acid (1,2-diacyl-sn-glycerol 3-phosphate) by esterifying an acyl-group to the sn-2 position of the glycerol backbone. Next, magnesium-dependent phosphatidate phosphatase catalyzes the conversion of phosphatidic acid into diacylglycerol. Last, the enzyme diacylglycerol O-acyltransferase synthesizes triacylglycerol from diacylglycerol and a fatty acyl-CoA.

## Proteins
Glycerol-3-phosphate dehydrogenase [NAD(+)], cytoplasmic (GPD1, Q5EA88)

## Metabolites
Anteisopentacosanoyl-CoA; Coenzyme A; DG(20:0/a-25:0/0:0); Dihydroxyacetone phosphate; Eicosanoyl-CoA; Glycerol 3-phosphate; Hydrogen Ion; LysoPA(20:0/0:0); NAD; NADH; PA(20:0/a-25:0); Phosphate; Tetradecanoyl-CoA ; TG(20:0/a-25:0/14:0); Water

## Reactions among these elements
1. Dihydroxyacetone phosphate + NADH => Glycerol 3-phosphate + NAD; enzyme: Glycerol-3-phosphate dehydrogenase [NAD(+)], cytoplasmic (GPD1)
2. Eicosanoyl-CoA + Glycerol 3-phosphate => Coenzyme A + LysoPA(20:0/0:0); enzyme: Glycerol-3-phosphate acyltransferase (GNPAT)
3. LysoPA(20:0/0:0) + Anteisopentacosanoyl-CoA => Coenzyme A + PA(20:0/a-25:0); enzyme: 1-Acyl-sn-glycerol-3-phosphate acyltransferase (AGPAT1)
4. PA(20:0/a-25:0) + Water => DG(20:0/a-25:0/0:0) + Phosphate; enzyme: Phosphatidate phosphatase
5. DG(20:0/a-25:0/0:0) + Tetradecanoyl-CoA  => TG(20:0/a-25:0/14:0) + Coenzyme A; enzyme: Diacylglycerol O-acyltransferase

## References
PMID 16305752, PMID 16276094, PMID 11860120, PMID 19393038, PMID 11827942, PMID 12077321